peptidoglycan recycling I in an organism or community that the file does not name
Subsystem of A_muciniphila_BAA835 (cumbof/muODE), a genome-scale metabolic model of an organism or community that the file does not name. It holds 13 reactions and 11 genes.

- H2O + Chitobiose → 2 N-Acetyl-D-glucosamine in the cytosol. chitobiose N-acetylglucosaminohydrolase (EC 3.2.1.52), encoded by NC_010655_1_1036 or NC_010655_1_1674 or NC_010655_1_2025 or NC_010655_1_2026 or NC_010655_1_2146 or NC_010655_1_2158 or NC_010655_1_372 or NC_010655_1_871.
- Phosphoenolpyruvate + UDP-N-acetylglucosamine → Phosphate + UDP-N-acetylglucosamine enolpyruvate in the cytosol. Phosphoenolpyruvate:UDP-N-acetyl-D-glucosamine 1-carboxyvinyl-transferase (EC 2.5.1.7), encoded by NC_010655_1_1906.
- H+ + NADH + UDP-N-acetylglucosamine enolpyruvate → NAD + UDP-MurNAc in the cytosol. UDP-N-acetylmuramate:NADP+ oxidoreductase (EC 1.3.1.98), encoded by NC_010655_1_665.
- H+ + NADPH + UDP-N-acetylglucosamine enolpyruvate → NADP + UDP-MurNAc in the cytosol. UDP-N-acetylmuramate:NADP+ oxidoreductase (EC 1.3.1.98), encoded by NC_010655_1_665.
- H2O + N-Acetyl-D-glucosamine 6-phosphate → Acetate + D-Glucosamine phosphate in the cytosol. N-Acetyl-D-glucosamine-6-phosphate amidohydrolase (EC 3.5.1.25), encoded by NC_010655_1_951.
- H2O + N-Acetyl-D-galactosamine 6-phosphate ⇌ Acetate + D-Galactosamine 6-phosphate in the cytosol. N-Acetyl-D-galactosamine 6-phosphate amidohydrolase (EC 3.5.1.25), encoded by NC_010655_1_951.
- H2O + GA2 → LacCer + N-Acetyl-D-chondrosamine in the cytosol. beta-D-Galactosyl-1,4-beta-D-glucosylceramide N-acetylhexosaminohydrolase (EC 3.2.1.52), encoded by NC_010655_1_1036 or NC_010655_1_1674 or NC_010655_1_2025 or NC_010655_1_2026 or NC_010655_1_2146 or NC_010655_1_2158 or NC_010655_1_372 or NC_010655_1_871.
- H2O + Globoside → N-Acetyl-D-chondrosamine + Trihexosylceramide in the cytosol. Trihexosylceramide N-acetylhexosaminohydrolase (EC 3.2.1.52), encoded by NC_010655_1_1036 or NC_010655_1_1674 or NC_010655_1_2025 or NC_010655_1_2026 or NC_010655_1_2146 or NC_010655_1_2158 or NC_010655_1_372 or NC_010655_1_871.
- H2O + GM2 → N-Acetyl-D-chondrosamine + GM3 in the cytosol. N-Acetyl-D-galactosaminyl-(N-acetylneuraminyl)-D-galactosyl-D- glucosylceramide N-acetylhexosaminohydrolase (EC 3.2.1.52), encoded by NC_010655_1_1036 or NC_010655_1_1674 or NC_010655_1_2025 or NC_010655_1_2026 or NC_010655_1_2146 or NC_010655_1_2158 or NC_010655_1_372 or NC_010655_1_871.
- H2O + Chitobiose → 2 N-Acetyl-beta-D-glucosamine in the cytosol. chitobiose N-acetylglucosaminohydrolase (EC 3.2.1.52), encoded by NC_010655_1_1036 or NC_010655_1_1674 or NC_010655_1_2025 or NC_010655_1_2026 or NC_010655_1_2146 or NC_010655_1_2158 or NC_010655_1_372 or NC_010655_1_871.
- H2O + GA2 → LacCer + N-Acetyl-beta-D-galactosamine in the cytosol. beta-D-Galactosyl-1,4-beta-D-glucosylceramide N-acetylhexosaminohydrolase (EC 3.2.1.52), encoded by NC_010655_1_1036 or NC_010655_1_1674 or NC_010655_1_2025 or NC_010655_1_2026 or NC_010655_1_2146 or NC_010655_1_2158 or NC_010655_1_372 or NC_010655_1_871.
- H2O + Globoside → Trihexosylceramide + N-Acetyl-beta-D-galactosamine in the cytosol. Trihexosylceramide N-acetylhexosaminohydrolase (EC 3.2.1.52), encoded by NC_010655_1_1036 or NC_010655_1_1674 or NC_010655_1_2025 or NC_010655_1_2026 or NC_010655_1_2146 or NC_010655_1_2158 or NC_010655_1_372 or NC_010655_1_871.
- H2O + GM2 → GM3 + N-Acetyl-beta-D-galactosamine in the cytosol. N-Acetyl-D-galactosaminyl-(N-acetylneuraminyl)-D-galactosyl-D- glucosylceramide N-acetylhexosaminohydrolase (EC 3.2.1.52), encoded by NC_010655_1_1036 or NC_010655_1_1674 or NC_010655_1_2025 or NC_010655_1_2026 or NC_010655_1_2146 or NC_010655_1_2158 or NC_010655_1_372 or NC_010655_1_871.